One subsystem of EMBL GEMs Lactobacillus delbrueckii subsp bulgaricus ATCC 11842 JCM 1002, a genome-scale metabolic model of Lactobacillus delbrueckii subsp bulgaricus ATCC 11842 JCM 1002: 35 reactions and 15 genes.
The model file names no subsystems; reactions are grouped by the subsystem or pathway that their identifiers have in BiGG, VMH, KEGG or MetaCyc, so a group may be only a fragment of its pathway.

1. Acetoacetate transport via proton symport
   Acetoacetate [extracellular space] + H+ [extracellular space] <=> Acetoacetate [cytosol] + H+ [cytosol]

2. Acetaldehyde reversible transport
   Acetaldehyde [extracellular space] <=> Acetaldehyde [cytosol]
   Genes: none (spontaneous)

3. Alpha ketoglutaratemalate transporter
   2-Oxoglutarate [cytosol] + L-Malate [extracellular space] <=> L-Malate [cytosol] + 2-Oxoglutarate [extracellular space]
   Genes: WP_003624654.1

4. L alanine reversible transport via proton symport
   L-Alanine [extracellular space] + H+ [extracellular space] <=> L-Alanine [cytosol] + H+ [cytosol]
   Genes: WP_011544162.1

5. L arganine reversible transport via proton symport
   L-Arginine [extracellular space] + H+ [extracellular space] => L-Arginine [cytosol] + H+ [cytosol]
   Genes: WP_011543748.1

6. Butyrate transport via proton symport, reversible
   Butyrate (n-C4:0) [extracellular space] + H+ [extracellular space] <=> Butyrate (n-C4:0) [cytosol] + H+ [cytosol]

7. Benzoate transport (diffusion)
   Benzoate [extracellular space] <=> Benzoate [cytosol]
   Genes: none (spontaneous)

8. Choline transport via proton symport
   Choline [extracellular space] + H+ [extracellular space] <=> Choline [cytosol] + H+ [cytosol]

9. CO2 transporter via diffusion
   CO2 [extracellular space] <=> CO2 [cytosol]
   Genes: none (spontaneous)

10. Deoxycytidine transport in via proton symport
   Deoxycytidine [extracellular space] + H+ [extracellular space] => Deoxycytidine [cytosol] + H+ [cytosol]

11. Deoxyribose transport via ABC system
   ATP [cytosol] + H2O [cytosol] + Deoxyribose [extracellular space] => ADP [cytosol] + H+ [cytosol] + Phosphate [cytosol] + Deoxyribose [cytosol]

12. Ethanolamine transport via diffusion  extracellular
   Ethanolamine [extracellular space] <=> Ethanolamine [cytosol]

13. D-glucose transport in via proton symport
   D-Glucose [extracellular space] + H+ [extracellular space] => D-Glucose [cytosol] + H+ [cytosol]
   Genes: WP_011678534.1

14. Glyceraldehyde facilitated diffusion
   D-Glyceraldehyde [extracellular space] <=> D-Glyceraldehyde [cytosol]
   Genes: WP_049752756.1

15. Glycerol transport via channel
   Glycerol [cytosol] <=> Glycerol [extracellular space]
   Genes: WP_049752756.1

16. Glycine reversible transport via proton symport
   Glycine [extracellular space] + H+ [extracellular space] <=> Glycine [cytosol] + H+ [cytosol]
   Genes: WP_003622380.1 or WP_011544162.1 or WP_011544190.1

17. Guanine reversible transport via proton symport
   Guanine [extracellular space] + H+ [extracellular space] => Guanine [cytosol] + H+ [cytosol]
   Genes: WP_011544365.1

18. H2O transport via diffusion
   H2O [extracellular space] <=> H2O [cytosol]
   Genes: none (spontaneous)

19. H2St
   Hydrogen sulfide [extracellular space] <=> Hydrogen sulfide [cytosol]
   Genes: none (spontaneous)

20. Hypoxanthine reversible transport via proton symport
   H+ [extracellular space] + Hypoxanthine [extracellular space] => H+ [cytosol] + Hypoxanthine [cytosol]
   Genes: WP_011544365.1

21. Potassium reversible transport  via proton symport
   H+ [extracellular space] + Potassium [extracellular space] => H+ [cytosol] + Potassium [cytosol]
   Genes: WP_041806388.1

22. Lactose transport via proton symport
   H+ [extracellular space] + Lactose [extracellular space] <=> H+ [cytosol] + Lactose [cytosol]

23. L lactate reversible transport via proton symport
   H+ [extracellular space] + L-Lactate [extracellular space] <=> H+ [cytosol] + L-Lactate [cytosol]
   Genes: WP_011543516.1

24. Melibiose transport in via symport
   H+ [extracellular space] + Melibiose [extracellular space] => H+ [cytosol] + Melibiose [cytosol]
   Genes: WP_011543943.1

25. Sodium proton antiporter  HNA is 11
   Sodium [cytosol] + H+ [extracellular space] => H+ [cytosol] + Sodium [extracellular space]
   Genes: WP_011543569.1 or WP_011544195.1

26. Ammonia reversible transport
   Ammonium [extracellular space] <=> Ammonium [cytosol]
   Genes: WP_011544136.1 (can also be spontaneous)

27. NMN transport via NMN glycohydrolase, EC 3.2.2.14
   H2O [cytosol] + NMN [extracellular space] => H+ [cytosol] + Nicotinamide [cytosol] + Alpha-D-Ribose 5-phosphate [cytosol]

28. O2 transport  diffusion
   O2 [extracellular space] <=> O2 [cytosol]
   Genes: none (spontaneous)

29. Pantothenate reversible transport via proton symport
   H+ [extracellular space] + (R)-Pantothenate [extracellular space] <=> H+ [cytosol] + (R)-Pantothenate [cytosol]

30. Pantothenate sodium symporter
   Sodium [extracellular space] + (R)-Pantothenate [extracellular space] <=> Sodium [cytosol] + (R)-Pantothenate [cytosol]

31. Putrescine/ornithine antiporter
   Ornithine [cytosol] + Putrescine [extracellular space] <=> Putrescine [cytosol] + Ornithine [extracellular space]
   Genes: WP_011543696.1

32. Pyruvate transport in via proton symport
   H+ [extracellular space] + Pyruvate [extracellular space] <=> H+ [cytosol] + Pyruvate [cytosol]
   Genes: WP_011543516.1

33. Spermidine transport out via proton antiport
   Spermidine [cytosol] + H+ [extracellular space] => H+ [cytosol] + Spermidine [extracellular space]

34. Thiamine transport in via proton symport
   H+ [extracellular space] + Thiamin [extracellular space] => H+ [cytosol] + Thiamin [cytosol]

35. Urea transport via facilitate diffusion
   Urea [extracellular space] <=> Urea [cytosol]
   Genes: WP_049752756.1

Genes: WP_003624654.1, WP_011544162.1, WP_011543748.1, WP_011678534.1, WP_049752756.1, WP_003622380.1, WP_011544190.1, WP_011544365.1, WP_041806388.1, WP_011543516.1, WP_011543943.1, WP_011543569.1, WP_011544195.1, WP_011544136.1, WP_011543696.1

Subsystem: Transport, extracellular